# Pyrimidine metabolism - Paenibacillus sp. FSL H7-0737
KEGG pathway paej00240
Organism: Paenibacillus sp. FSL H7-0737 (Prokaryotes > Bacteria > Bacilli > Paenibacillus)
Derived from the reference map by orthology, which does not show that the pathway is active here.
Class: Metabolism > Nucleotide metabolism

[Pyrimidine degradation, uracil => beta-alanine, thymine => 3-aminoisobutanoate (module M00046, complete in this genome)]
(1) Uracil <=> 5,6-Dihydrouracil. 5,6-Dihydrouracil + NAD+ <=> Uracil + NADH + H+ (R00977, EC 1.3.1.1). Catalysed by dihydropyrimidine dehydrogenase (NAD+) subunit PreT: H70737_28950; dihydropyrimidine dehydrogenase (NAD+) subunit PreA: H70737_28945.
(2) 5,6-Dihydrouracil <=> 3-Ureidopropionate. 5,6-Dihydrouracil + H2O <=> 3-Ureidopropionate (R02269, EC 3.5.2.2). Catalysed by dihydropyrimidinase: H70737_28940.
(3) 3-Ureidopropionate => beta-Alanine. 3-Ureidopropionate + H2O <=> beta-Alanine + CO2 + Ammonia (R00905, EC 3.5.1.6). Catalysed by beta-ureidopropionase / N-carbamoyl-L-amino-acid hydrolase: H70737_01355.
(4) New starting compound: Thymine <=> (R)-5,6-Dihydrothymine. (R)-5,6-Dihydrothymine + NAD+ <=> Thymine + NADH + H+ (R11026, EC 1.3.1.1). Catalysed by dihydropyrimidine dehydrogenase (NAD+) subunit PreT: H70737_28950; dihydropyrimidine dehydrogenase (NAD+) subunit PreA: H70737_28945.
(5) (R)-5,6-Dihydrothymine <=> (R)-3-Ureidoisobutyrate. (R)-5,6-Dihydrothymine + H2O <=> (R)-3-Ureidoisobutyrate (R03055, EC 3.5.2.2). Catalysed by dihydropyrimidinase: H70737_28940.
(6) (R)-3-Ureidoisobutyrate => (R)-3-Amino-2-methylpropanoate. (R)-3-Ureidoisobutyrate + H2O <=> (R)-3-Amino-2-methylpropanoate + CO2 + Ammonia (R04666, EC 3.5.1.6). Catalysed by beta-ureidopropionase / N-carbamoyl-L-amino-acid hydrolase: H70737_01355.

[Pyrimidine deoxyribonucleotide biosynthesis, UDP => dTTP (module M00938, complete in this genome)]
(1) UDP => dUDP. dUDP + Thioredoxin disulfide + H2O <=> Thioredoxin + UDP (R02018, EC 1.17.4.1). Catalysed by ribonucleoside-diphosphate reductase alpha chain: H70737_02400, H70737_10580, H70737_07000; ribonucleoside-diphosphate reductase beta chain: H70737_02395, H70737_06995.
(2) dUDP <=> dUTP. ATP + dUDP <=> ADP + dUTP (R02331, EC 2.7.4.6). Catalysed by nucleoside-diphosphate kinase: H70737_21125.
(3) dUTP => dUMP. dUTP + H2O <=> dUMP + Diphosphate (R02100, EC 3.6.1.23). Catalysed by dUTP diphosphatase: H70737_18550.
(4) dUMP => dTMP. dUMP + 5,10-Methylenetetrahydrofolate <=> Dihydrofolate + dTMP (R02101, EC 2.1.1.45). Catalysed by thymidylate synthase: H70737_16665.
(5) dTMP => dTDP. ATP + dTMP <=> ADP + dTDP (R02094, EC 2.7.4.9). Catalysed by dTMP kinase: H70737_00140.
(6) dTDP <=> dTTP. ATP + dTDP <=> ADP + dTTP (R02093, EC 2.7.4.6). Catalysed by nucleoside-diphosphate kinase: H70737_21125.

[Pyrimidine ribonucleotide biosynthesis, UMP => UDP/UTP,CDP/CTP (module M00052, complete in this genome)]
(1) UMP <=> UDP. ATP + UMP <=> ADP + UDP (R00158, EC 2.7.4.22). Catalysed by uridylate kinase: pyrH (H70737_18655).
(2) UDP <=> UTP. ATP + UDP <=> ADP + UTP (R00156, EC 2.7.4.6). Catalysed by nucleoside-diphosphate kinase: H70737_21125.
(3) UTP => CTP. ATP + UTP + Ammonia <=> ADP + Orthophosphate + CTP (R00571, EC 6.3.4.2). Catalysed by CTP synthase: H70737_00665. Alternatively: ATP + UTP + L-Glutamine + H2O <=> ADP + Orthophosphate + CTP + L-Glutamate (R00573, EC 6.3.4.2). Catalysed by CTP synthase: H70737_00665.
(4) CTP <=> CDP. ATP + CDP <=> ADP + CTP (R00570, EC 2.7.4.6). Catalysed by nucleoside-diphosphate kinase: H70737_21125.

[Deoxyribonucleotide biosynthesis, ADP/GDP/CDP/UDP => dATP/dGTP/dCTP/dUTP (module M00053, complete in this genome)]
(1) ADP => dADP. dADP + Thioredoxin disulfide + H2O <=> Thioredoxin + ADP (R02017, EC 1.17.4.1). Catalysed by ribonucleoside-diphosphate reductase alpha chain: H70737_02400, H70737_10580, H70737_07000; ribonucleoside-diphosphate reductase beta chain: H70737_02395, H70737_06995.
(2) dADP => dATP. ATP + dADP <=> ADP + dATP (R01137, EC 2.7.4.6). Catalysed by nucleoside-diphosphate kinase: H70737_21125.
(3) New starting compound: GDP => dGDP. dGDP + Thioredoxin disulfide + H2O <=> GDP + Thioredoxin (R02019, EC 1.17.4.1). Catalysed by ribonucleoside-diphosphate reductase alpha chain: H70737_02400, H70737_10580, H70737_07000; ribonucleoside-diphosphate reductase beta chain: H70737_02395, H70737_06995.
(4) dGDP => dGTP. ATP + dGDP <=> ADP + dGTP (R01857, EC 2.7.4.6). Catalysed by nucleoside-diphosphate kinase: H70737_21125.
(5) New starting compound: CDP => dCDP. dCDP + Thioredoxin disulfide + H2O <=> Thioredoxin + CDP (R02024, EC 1.17.4.1). Catalysed by ribonucleoside-diphosphate reductase alpha chain: H70737_02400, H70737_10580, H70737_07000; ribonucleoside-diphosphate reductase beta chain: H70737_02395, H70737_06995.
(6) dCDP <=> dCTP. ATP + dCDP <=> ADP + dCTP (R02326, EC 2.7.4.6). Catalysed by nucleoside-diphosphate kinase: H70737_21125.
(7) New starting compound: UDP => dUDP. Reaction R02018 (H70737_02400, H70737_10580, H70737_07000, H70737_02395, H70737_06995), as in step 1 of module M00938.
(8) dUDP <=> dUTP. Reaction R02331 (H70737_21125), as in step 2 of module M00938.

[De novo pyrimidine biosynthesis, glutamine (+ PRPP) => UMP (module M00051, partly present)]
(1) L-Glutamine => Carbamoyl phosphate. 2 ATP + L-Glutamine + HCO3- + H2O <=> 2 ADP + Orthophosphate + L-Glutamate + Carbamoyl phosphate (R00575, EC 6.3.5.5). Catalysed by carbamoyl-phosphate synthase large subunit: H70737_22990.
(2) Carbamoyl phosphate => N-Carbamoyl-L-aspartate. Carbamoyl phosphate + L-Aspartate <=> Orthophosphate + N-Carbamoyl-L-aspartate (R01397, EC 2.1.3.2). Catalysed by aspartate carbamoyltransferase catalytic subunit: H70737_23005.
(3) N-Carbamoyl-L-aspartate <=> (S)-Dihydroorotate. (S)-Dihydroorotate + H2O <=> N-Carbamoyl-L-aspartate (R01993, EC 3.5.2.3). Catalysed by dihydroorotase: H70737_23000, H70737_24800.
(4) (S)-Dihydroorotate <=> Orotate. (S)-Dihydroorotate + Quinone <=> Orotate + Hydroquinone (R01868, EC 1.3.5.2). Catalysed by dihydroorotate dehydrogenase: H70737_10315. Alternatively: (S)-Dihydroorotate + NAD+ <=> Orotate + H+ + NADH (R01869, EC 1.3.1.14). Catalysed by dihydroorotate dehydrogenase electron transfer subunit: H70737_16535; dihydroorotate dehydrogenase (NAD+) catalytic subunit: H70737_16530.
(5) Orotate + 5-Phospho-alpha-D-ribose 1-diphosphate <=> Orotidine 5'-phosphate. Orotidine 5'-phosphate + Diphosphate <=> Orotate + 5-Phospho-alpha-D-ribose 1-diphosphate (R01870, EC 2.4.2.10). Catalysed by orotate phosphoribosyltransferase: H70737_22980.
(6) Orotidine 5'-phosphate => UMP. Orotidine 5'-phosphate <=> UMP + CO2 (R00965, EC 4.1.1.23). Catalysed by orotidine-5'-phosphate decarboxylase: H70737_22985.

[Further reactions]
  Uracil => UMP. UMP + Diphosphate <=> Uracil + 5-Phospho-alpha-D-ribose 1-diphosphate (R00966, EC 2.4.2.9). Catalysed by uracil phosphoribosyltransferase: H70737_28495; pyrimidine operon attenuation protein / uracil phosphoribosyltransferase: H70737_23010.
  UMP => Uridine. UMP + H2O <=> Uridine + Orthophosphate (R00963, EC 3.1.3.5). Catalysed by 5'-nucleotidase: H70737_08760; 2',3'-cyclic-nucleotide 2'-phosphodiesterase / 3'-nucleotidase / 5'-nucleotidase: H70737_01185.
  Uridine => UMP. ATP + Uridine <=> ADP + UMP (R00964, EC 2.7.1.48). Catalysed by uridine kinase: H70737_01325, H70737_13650.
  Uridine => UMP. UTP + Uridine <=> UDP + UMP (R00967). Catalysed by uridine kinase: H70737_01325, H70737_13650.
  Uridine => UMP. GTP + Uridine <=> GDP + UMP (R00968, EC 2.7.1.48). Catalysed by uridine kinase: H70737_01325, H70737_13650.
  Uridine => UMP. ITP + Uridine <=> IDP + UMP (R00970). Catalysed by uridine kinase: H70737_01325, H70737_13650.
  Uridine <=> Uracil. Uridine + Orthophosphate <=> Uracil + alpha-D-Ribose 1-phosphate (R01876, EC 2.4.2.2). Catalysed by pyrimidine-nucleoside phosphorylase: deoA (H70737_21665); purine/pyrimidine-nucleoside phosphorylase: H70737_06130.
  Uridine => UMP. dGTP + Uridine <=> dGDP + UMP (R01880). Catalysed by uridine kinase: H70737_01325, H70737_13650.
  Uridine => UMP. dTTP + Uridine <=> dTDP + UMP (R02097). Catalysed by uridine kinase: H70737_01325, H70737_13650.
  Uridine => UMP. dCTP + Uridine <=> dCDP + UMP (R02327). Catalysed by uridine kinase: H70737_01325, H70737_13650.
  Uridine => UMP. dUTP + Uridine <=> dUDP + UMP (R02332). Catalysed by uridine kinase: H70737_01325, H70737_13650.
  dUMP => dUDP. ATP + dUMP <=> ADP + dUDP (R02098, EC 2.7.4.9). Catalysed by dTMP kinase: H70737_00140.
  dUMP => Deoxyuridine. dUMP + H2O <=> Deoxyuridine + Orthophosphate (R02102, EC 3.1.3.5, 3.1.3.89). Catalysed by 5'-nucleotidase: H70737_08760; 2',3'-cyclic-nucleotide 2'-phosphodiesterase / 3'-nucleotidase / 5'-nucleotidase: H70737_01185; 5'-deoxynucleotidase: H70737_09220.
  Deoxyuridine => dUMP. ATP + Deoxyuridine <=> ADP + dUMP (R02099, EC 2.7.1.21). Catalysed by thymidine kinase: H70737_21775.
  Deoxyuridine <=> Uracil. Deoxyuridine + Orthophosphate <=> Uracil + 2-Deoxy-D-ribose 1-phosphate (R02484, EC 2.4.2.2). Catalysed by pyrimidine-nucleoside phosphorylase: deoA.
  dTMP => Thymidine. dTMP + H2O <=> Thymidine + Orthophosphate (R01569, EC 3.1.3.5, 3.1.3.89). Catalysed by 5'-nucleotidase: H70737_08760; 2',3'-cyclic-nucleotide 2'-phosphodiesterase / 3'-nucleotidase / 5'-nucleotidase: H70737_01185; 5'-deoxynucleotidase: H70737_09220.
  Thymidine => dTMP. ATP + Thymidine <=> ADP + dTMP (R01567, EC 2.7.1.21). Catalysed by thymidine kinase: H70737_21775.
  Thymidine <=> Thymine + 2-Deoxy-D-ribose 1-phosphate. Thymidine + Orthophosphate <=> Thymine + 2-Deoxy-D-ribose 1-phosphate (R01570, EC 2.4.2.2). Catalysed by pyrimidine-nucleoside phosphorylase: deoA; purine/pyrimidine-nucleoside phosphorylase: H70737_06130.
  dTTP => dTMP. dTTP + H2O <=> dTMP + Diphosphate (R11323, EC 3.6.1.-). Catalysed by nucleoside triphosphate pyrophosphatase: H70737_24225.
  UTP => UMP. UTP + H2O <=> UMP + Diphosphate (R00662, EC 3.6.1.-). Catalysed by nucleoside triphosphate pyrophosphatase: H70737_24225.
  UTP => dUTP. UTP + Formate <=> dUTP + CO2 + H2O (R11635, EC 1.1.98.6). Catalysed by ribonucleoside-triphosphate reductase (formate): H70737_02410.
  CTP => CMP. CTP + H2O <=> CMP + Diphosphate (R00515, EC 3.6.1.-). Catalysed by nucleoside triphosphate pyrophosphatase: H70737_24225.
  Cytosine => Uracil. Cytosine + H2O <=> Uracil + Ammonia (R00974, EC 3.5.4.1). Catalysed by cytosine/creatinine deaminase: H70737_15310.
  Cytosine <=> Cytidine. Cytidine + Orthophosphate <=> Cytosine + alpha-D-Ribose 1-phosphate (R02296, EC 2.4.2.2). Catalysed by pyrimidine-nucleoside phosphorylase: deoA; purine/pyrimidine-nucleoside phosphorylase: H70737_06130.
  Cytidine => CMP. ATP + Cytidine <=> ADP + CMP (R00513, EC 2.7.1.48). Catalysed by uridine kinase: H70737_01325, H70737_13650.
  CMP => Cytidine. CMP + H2O <=> Cytidine + Orthophosphate (R00511, EC 3.1.3.5). Catalysed by 5'-nucleotidase: H70737_08760; 2',3'-cyclic-nucleotide 2'-phosphodiesterase / 3'-nucleotidase / 5'-nucleotidase: H70737_01185.
  Cytidine => CMP. UTP + Cytidine <=> UDP + CMP (R00516). Catalysed by uridine kinase: H70737_01325, H70737_13650.
  CMP <=> CDP. ATP + CMP <=> ADP + CDP (R00512, EC 2.7.4.25). Catalysed by CMP/dCMP kinase: H70737_21230.
  dCMP => dUMP. dCMP + H2O <=> dUMP + Ammonia (R01663, EC 3.5.4.12). Catalysed by dCMP deaminase: H70737_23735.
  dCMP => Deoxycytidine. dCMP + H2O <=> Deoxycytidine + Orthophosphate (R01664, EC 3.1.3.5, 3.1.3.89). Catalysed by 5'-nucleotidase: H70737_08760; 2',3'-cyclic-nucleotide 2'-phosphodiesterase / 3'-nucleotidase / 5'-nucleotidase: H70737_01185; 5'-deoxynucleotidase: H70737_09220.
  Deoxycytidine => dCMP. ATP + Deoxycytidine <=> ADP + dCMP (R01666, EC 2.7.1.74). Catalysed by deoxyadenosine/deoxycytidine kinase: H70737_09785.
  dCMP <=> dCDP. ATP + dCMP <=> ADP + dCDP (R01665, EC 2.7.4.25). Catalysed by CMP/dCMP kinase: H70737_21230.
  2'-Deoxy-5-hydroxymethylcytidine-5'-diphosphate => 2'-Deoxy-5-hydroxymethylcytidine-5'-triphosphate. 2'-Deoxy-5-hydroxymethylcytidine-5'-diphosphate + ATP <=> 2'-Deoxy-5-hydroxymethylcytidine-5'-triphosphate + ADP (R00139, EC 2.7.4.6). Catalysed by nucleoside-diphosphate kinase: H70737_21125.
  Deoxycytidine => Deoxyuridine. Deoxycytidine + H2O <=> Deoxyuridine + Ammonia (R02485, EC 3.5.4.5). Catalysed by cytidine deaminase: H70737_10590, H70737_22870, H70737_23395.
  Cytidine => CMP. GTP + Cytidine <=> GDP + CMP (R00517, EC 2.7.1.48). Catalysed by uridine kinase: H70737_01325, H70737_13650.
  Cytidine => CMP. dATP + Cytidine <=> dADP + CMP (R01548). Catalysed by uridine kinase: H70737_01325, H70737_13650.
  Cytidine => Uridine. Cytidine + H2O <=> Uridine + Ammonia (R01878, EC 3.5.4.5). Catalysed by cytidine deaminase: H70737_10590, H70737_22870, H70737_23395.
  Cytidine => CMP. dGTP + Cytidine <=> dGDP + CMP (R02091). Catalysed by uridine kinase: H70737_01325, H70737_13650.
  Cytidine => CMP. dCTP + Cytidine <=> dCDP + CMP (R02371). Catalysed by uridine kinase: H70737_01325, H70737_13650.
  Cytidine => CMP. dUTP + Cytidine <=> dUDP + CMP (R02372). Catalysed by uridine kinase: H70737_01325, H70737_13650.
  CTP => dCTP. CTP + Formate <=> dCTP + CO2 + H2O (R11636, EC 1.1.98.6). Catalysed by ribonucleoside-triphosphate reductase (formate): H70737_02410.
  5-Methylcytosine => Thymine. 5-Methylcytosine + H2O <=> Thymine + Ammonia (R01411, EC 3.5.4.1). Catalysed by cytosine/creatinine deaminase: H70737_15310.
  2',3'-Cyclic UMP => 3'-UMP. 2',3'-Cyclic UMP + H2O <=> 3'-UMP (R03538, EC 3.1.4.16). Catalysed by 2',3'-cyclic-nucleotide 2'-phosphodiesterase / 3'-nucleotidase: H70737_05355; 2',3'-cyclic-nucleotide 2'-phosphodiesterase / 3'-nucleotidase / 5'-nucleotidase: H70737_01185; 2',3'-cyclic-nucleotide 2'-phosphodiesterase: H70737_18435.
  3'-UMP => Uridine. 3'-UMP + H2O <=> Uridine + Orthophosphate (R01877, EC 3.1.3.6). Catalysed by 2',3'-cyclic-nucleotide 2'-phosphodiesterase / 3'-nucleotidase: H70737_05355; 2',3'-cyclic-nucleotide 2'-phosphodiesterase / 3'-nucleotidase / 5'-nucleotidase: H70737_01185.
  2',3'-Cyclic CMP => 3'-CMP. 2',3'-Cyclic CMP + H2O <=> 3'-CMP (R03929, EC 3.1.4.16). Catalysed by 2',3'-cyclic-nucleotide 2'-phosphodiesterase / 3'-nucleotidase: H70737_05355; 2',3'-cyclic-nucleotide 2'-phosphodiesterase / 3'-nucleotidase / 5'-nucleotidase: H70737_01185; 2',3'-cyclic-nucleotide 2'-phosphodiesterase: H70737_18435.
  3'-CMP => Cytidine. 3'-CMP + H2O <=> Cytidine + Orthophosphate (R02370, EC 3.1.3.6). Catalysed by 2',3'-cyclic-nucleotide 2'-phosphodiesterase / 3'-nucleotidase: H70737_05355; 2',3'-cyclic-nucleotide 2'-phosphodiesterase / 3'-nucleotidase / 5'-nucleotidase: H70737_01185.

[Modules complete in this genome]
  Pyrimidine degradation, uracil => beta-alanine, thymine => 3-aminoisobutanoate (M00046)
  Pyrimidine ribonucleotide biosynthesis, UMP => UDP/UTP,CDP/CTP (M00052)
  Deoxyribonucleotide biosynthesis, ADP/GDP/CDP/UDP => dATP/dGTP/dCTP/dUTP (M00053)
  Pyrimidine deoxyribonucleotide biosynthesis, UDP => dTTP (M00938)
